One subsystem of EMBL GEMs Propionibacterium freudenreichii subsp freudenreichii DSM 20271, a genome-scale metabolic model of Propionibacterium freudenreichii subsp freudenreichii DSM 20271: 4 reactions.
The model file names no subsystems; reactions are grouped by the subsystem or pathway that their identifiers have in BiGG, VMH, KEGG or MetaCyc, so a group may be only a fragment of its pathway.

reaction | equation | compartment | EC | gene rule | PMID
Fatty acid (dodecanoate) transport via facilitated irreversible diffusion (extracellular to periplasm) | Dodecanoate (n-C12:0) [extracellular space] => Dodecanoate (n-C12:0) [periplasm] | several | - | - | -
4-hydroxyphenylacetate transport via diffusion (extracellular to periplasm) | 4-Hydroxyphenylacetate [extracellular space] <=> 4-Hydroxyphenylacetate [periplasm] | several | - | - | -
Protoheme transport irreversible out via diffusion (periplasm to extracellular) | Protoheme [periplasm] => Protoheme [extracellular space] | several | - | - | -
Salmochelin S4 Fe III transport via ton system extracellular | H+ [periplasm] + Salmochelin-S4-Fe-III [extracellular space] => H+ [cytosol] + Salmochelin-S4-Fe-III [periplasm] | several | - | - | -

Subsystem: Transport, Outer Membrane